One subsystem of Micromonas_commoda_SEED_model (dengxiao01/model_contorl), a genome-scale metabolic model of Micromonas commoda: 14 reactions and 5 genes.
The model file names no subsystems; reactions are grouped by the subsystem or pathway that their identifiers have in BiGG, VMH, KEGG or MetaCyc, so a group may be only a fragment of its pathway.

1. Tetrahydrofolate:L-glutamate gamma-ligase (ADP-forming), EC 6.3.2.17
   ATP + L-Glutamate + Tetrahydrofolate => ADP + Phosphate + H+ + THF-L-glutamate  (cytosol_0)
   Genes: 88042

2. Tetrahydrofolate:L-glutamate gamma-ligase (ADP-forming), EC 6.3.2.17
   ATP + L-Glutamate + Tetrahydrofolate => ADP + Phosphate + H+ + THF-L-glutamate  (mitochondria_0)
   Genes: 88042

3. chorismate:L-glutamine aminotransferase, EC 2.6.1.85
   L-Glutamine + Chorismate <=> L-Glutamate + ADC  (stroma_0)
   Genes: 79586 or 79586

4. Tetrahydrofolate:L-glutamate gamma-ligase (ADP-forming), EC 6.3.2.17
   ATP + L-Glutamate + Tetrahydrofolate => ADP + Phosphate + H+ + THF-L-glutamate  (stroma_0)
   Genes: 88042

5. aminodeoxychorismate lyase d0, EC 4.1.3.38
   ADC => Pyruvate + H+ + ABEE  (stroma_0)
   Genes: 87938

6. ATP 2 amino 4 hydroxy 6 hydroxymethyl 7 8 dihydropteridine 6 pyrophosphotransferase m0, EC 2.7.6.3
   ATP + 6-hydroxymethyl dihydropterin => AMP + H+ + 2-Amino-4-hydroxy-6-hydroxymethyl-7-8-dihydropteridinediphosphate  (mitochondria_0)
   Genes: 55706

7. 2 amino 4 hydroxy 6 hydroxymethyl 7 8 dihydropteridine diphosphate 4 aminobenzoate 2 amino 4 hydroxydihydropteridine 6 methenyltransferase m0, EC 2.5.1.15
   ABEE + 2-Amino-4-hydroxy-6-hydroxymethyl-7-8-dihydropteridinediphosphate => PPi + H+ + Dihydropteroate  (mitochondria_0)
   Genes: 55706

8. 7,8-dihydrofolate synthetase, EC 6.3.2.12, 6.3.2.17
   ATP + L-Glutamate + Dihydropteroate => ADP + Phosphate + H+ + Dihydrofolate  (mitochondria_0)
   Genes: unknown gene

9. 2 amino 4 hydroxy 6 D erythro 1 2 3 trihydroxypropyl 7 8 dihydropteridine glycolaldehyde lyase, EC 4.1.2.25
   Dihydroneopterin <=> Glycolaldehyde + 6-hydroxymethyl dihydropterin  (cytosol_0)
   Genes: unknown gene

10. ATP 2 amino 4 hydroxy 6 hydroxymethyl 7 8 dihydropteridine 6 pyrophosphotransferase, EC 2.7.6.3
   ATP + 6-hydroxymethyl dihydropterin => AMP + H+ + 2-Amino-4-hydroxy-6-hydroxymethyl-7-8-dihydropteridinediphosphate  (cytosol_0)
   Genes: 55706

11. 2 amino 4 hydroxy 6 hydroxymethyl 7 8 dihydropteridine diphosphate 4 aminobenzoate 2 amino 4 hydroxydihydropteridine 6 methenyltransferase, EC 2.5.1.15
   ABEE + 2-Amino-4-hydroxy-6-hydroxymethyl-7-8-dihydropteridinediphosphate => PPi + H+ + Dihydropteroate  (cytosol_0)
   Genes: 55706

12. Dihydroneopterin monophosphate dephosphorylase, EC 3.6.1.-
   Phosphate + Dihydroneopterin <=> H2O + Dihydroneopterin phosphate  (cytosol_0)
   Genes: unknown gene

13. Dihydroneopterin triphosphate pyrophosphatase, EC 3.6.1.-, 3.6.1.67
   H2O + 7,8-Dihydroneopterin 3'-triphosphate => PPi + 2 H+ + Dihydroneopterin phosphate  (cytosol_0)
   Genes: 63986

14. aminodeoxychorismate lyase, EC 4.1.3.38
   ADC => Pyruvate + H+ + ABEE  (cytosol_0)
   Genes: 87938

Subsystem: Folate biosynthesis